2-Oxocarboxylic acid metabolism - Ruania alkalisoli
KEGG pathway halt01210
Organism: Ruania alkalisoli (Prokaryotes > Bacteria > Actinomycetota > Ruania)
The steps and any description are KEGG's general ones. This genome's genes are matched to them by orthology.
Class: Pathway map

2-Oxocarboxylic acids, also called 2-oxo acids and alpha-keto acids, are the most elementary set of metabolites that includes pyruvate (2-oxopropanoate), 2-oxobutanoate, oxaloacetate (2-oxosuccinate) and 2-oxoglutarate. This diagram illustrates the architecture of chain extension and modification reaction modules for 2-oxocarboxylic acids. The chain extension module RM001 is a tricarboxylic pathway where acetyl-CoA derived carbon is used to extend the chain length by one. The chain modification modules RM002 (including RM032) and RM033, together with a reductive amination step (RC00006 or RC00036), generate basic and branched-chain amino acids, respectively. The modification module RM030 is used in the biosynthesis of glucosinolates, a class of plant secondary metabolites, for conversion to oxime followed by addition of thio-glucose moiety. Furthermore, the chain extension from 2-oxoadipate to 2-oxosuberate is followed by coenzyme B biosynthesis in methonogenic archaea.

[Valine/isoleucine biosynthesis, pyruvate => valine / 2-oxobutanoate => isoleucine (module M00019, complete in this genome)]
1) Pyruvate => (S)-2-Acetolactate. (S)-2-Acetolactate + CO2 <=> 2 Pyruvate (R00226, EC 2.2.1.6). Catalysed by acetolactate synthase I/II/III large subunit: IM660_04545, IM660_12910; acetolactate synthase I/III small subunit: ilvN (IM660_12905).
2) (S)-2-Acetolactate <=> 3-Hydroxy-3-methyl-2-oxobutanoic acid (R05071, EC 1.1.1.86). Catalysed by ketol-acid reductoisomerase: ilvC (IM660_12900).
3) 3-Hydroxy-3-methyl-2-oxobutanoic acid => (R)-2,3-Dihydroxy-3-methylbutanoate. (R)-2,3-Dihydroxy-3-methylbutanoate + NADP+ <=> 3-Hydroxy-3-methyl-2-oxobutanoic acid + NADPH + H+ (R04440, EC 1.1.1.86). Catalysed by ketol-acid reductoisomerase: ilvC.
  Alternative to steps 2-3: (S)-2-Acetolactate => (R)-2,3-Dihydroxy-3-methylbutanoate. (R)-2,3-Dihydroxy-3-methylbutanoate + NADP+ <=> (S)-2-Acetolactate + NADPH + H+ (R04439, EC 1.1.1.86). Catalysed by ketol-acid reductoisomerase: ilvC.
4) (R)-2,3-Dihydroxy-3-methylbutanoate => 3-Methyl-2-oxobutanoic acid. (R)-2,3-Dihydroxy-3-methylbutanoate <=> 3-Methyl-2-oxobutanoic acid + H2O (R04441, EC 4.2.1.9). Catalysed by dihydroxy-acid dehydratase: ilvD (IM660_12925), ilvD (IM660_12930).
5) 3-Methyl-2-oxobutanoic acid <=> L-Valine. L-Valine + 2-Oxoglutarate <=> 3-Methyl-2-oxobutanoic acid + L-Glutamate (R01214, EC 2.6.1.42). Catalysed by branched-chain amino acid aminotransferase: IM660_12875, IM660_12880.
6) New starting compound: 2-Oxobutanoate => (S)-2-Aceto-2-hydroxybutanoate. Pyruvate + 2-Oxobutanoate <=> (S)-2-Aceto-2-hydroxybutanoate + CO2 (R08648, EC 2.2.1.6). Catalysed by acetolactate synthase I/II/III large subunit: IM660_04545, IM660_12910; acetolactate synthase I/III small subunit: ilvN.
7) (S)-2-Aceto-2-hydroxybutanoate <=> (R)-3-Hydroxy-3-methyl-2-oxopentanoate (R05069, EC 1.1.1.86). Catalysed by ketol-acid reductoisomerase: ilvC.
8) (R)-3-Hydroxy-3-methyl-2-oxopentanoate => (R)-2,3-Dihydroxy-3-methylpentanoate. (R)-2,3-Dihydroxy-3-methylpentanoate + NADP+ <=> (R)-3-Hydroxy-3-methyl-2-oxopentanoate + NADPH + H+ (R05068, EC 1.1.1.86). Catalysed by ketol-acid reductoisomerase: ilvC.
9) (R)-2,3-Dihydroxy-3-methylpentanoate => (S)-3-Methyl-2-oxopentanoic acid. (R)-2,3-Dihydroxy-3-methylpentanoate <=> (S)-3-Methyl-2-oxopentanoic acid + H2O (R05070, EC 4.2.1.9). Catalysed by dihydroxy-acid dehydratase: ilvD.
10) (S)-3-Methyl-2-oxopentanoic acid <=> L-Isoleucine. L-Isoleucine + 2-Oxoglutarate <=> (S)-3-Methyl-2-oxopentanoic acid + L-Glutamate (R02199, EC 2.6.1.42). Catalysed by branched-chain amino acid aminotransferase: IM660_12875, IM660_12880.

[Citrate cycle, first carbon oxidation, oxaloacetate => 2-oxoglutarate (module M00010, complete in this genome)]
1) Oxaloacetate + Acetyl-CoA => Citrate. Citrate + CoA <=> Acetyl-CoA + H2O + Oxaloacetate (R00351, EC 2.3.3.1, 2.3.3.5). Catalysed by citrate synthase: IM660_04310, IM660_14420; 2-methylcitrate synthase: IM660_03180.
2) Citrate => Isocitrate. Citrate <=> cis-Aconitate + H2O (R01325, EC 4.2.1.3). Catalysed by aconitate hydratase: acnA (IM660_10200). Then: Isocitrate <=> cis-Aconitate + H2O (R01900, EC 4.2.1.3). Catalysed by aconitate hydratase: acnA. Alternatively: Citrate <=> Isocitrate (R01324, EC 4.2.1.3). Catalysed by aconitate hydratase: acnA.
3) Isocitrate => 2-Oxoglutarate. Isocitrate + NADP+ <=> Oxalosuccinate + NADPH + H+ (R01899, EC 1.1.1.42). Catalysed by isocitrate dehydrogenase: IM660_14485. Then: Oxalosuccinate <=> 2-Oxoglutarate + CO2 (R00268, EC 1.1.1.42). Catalysed by isocitrate dehydrogenase: IM660_14485. Alternatively: Isocitrate + NADP+ <=> 2-Oxoglutarate + CO2 + NADPH + H+ (R00267, EC 1.1.1.42). Catalysed by isocitrate dehydrogenase: IM660_14485.

[Ornithine biosynthesis, glutamate => ornithine (module M00028, complete in this genome)]
1) L-Glutamate => N-Acetyl-L-glutamate. Acetyl-CoA + L-Glutamate <=> CoA + N-Acetyl-L-glutamate (R00259, EC 2.3.1.1). Catalysed by amino-acid N-acetyltransferase: IM660_15840; glutamate N-acetyltransferase / amino-acid N-acetyltransferase: argJ (IM660_08240).
2) N-Acetyl-L-glutamate => N-Acetyl-L-glutamate 5-phosphate. ATP + N-Acetyl-L-glutamate <=> ADP + N-Acetyl-L-glutamate 5-phosphate (R02649, EC 2.7.2.8). Catalysed by acetylglutamate kinase: argB (IM660_08245).
3) N-Acetyl-L-glutamate 5-phosphate => N-Acetyl-L-glutamate 5-semialdehyde. N-Acetyl-L-glutamate 5-semialdehyde + Orthophosphate + NADP+ <=> N-Acetyl-L-glutamate 5-phosphate + NADPH + H+ (R03443, EC 1.2.1.38). Catalysed by N-acetyl-gamma-glutamyl-phosphate reductase: IM660_08235.
4) N-Acetyl-L-glutamate 5-semialdehyde => N-Acetylornithine. N-Acetylornithine + 2-Oxoglutarate <=> N-Acetyl-L-glutamate 5-semialdehyde + L-Glutamate (R02283, EC 2.6.1.11). Catalysed by acetylornithine/N-succinyldiaminopimelate aminotransferase: IM660_08250.
5) N-Acetylornithine => L-Ornithine. N-Acetylornithine + L-Glutamate <=> L-Ornithine + N-Acetyl-L-glutamate (R02282, EC 2.3.1.35). Catalysed by glutamate N-acetyltransferase / amino-acid N-acetyltransferase: argJ.

[Leucine biosynthesis, 2-oxoisovalerate => 2-oxoisocaproate (module M00432, complete in this genome)]
1) 3-Methyl-2-oxobutanoic acid + Acetyl-CoA => alpha-Isopropylmalate. alpha-Isopropylmalate + CoA <=> Acetyl-CoA + 3-Methyl-2-oxobutanoic acid + H2O (R01213, EC 2.3.3.13). Catalysed by 2-isopropylmalate synthase: leuA (IM660_10925), IM660_12865.
2) alpha-Isopropylmalate => (2R,3S)-3-Isopropylmalate. alpha-Isopropylmalate <=> 2-Isopropylmaleate + H2O (R03968, EC 4.2.1.33). Catalysed by 3-isopropylmalate/(R)-2-methylmalate dehydratase large subunit: leuC (IM660_12450); 3-isopropylmalate/(R)-2-methylmalate dehydratase small subunit: leuD (IM660_12445). Then: (2R,3S)-3-Isopropylmalate <=> 2-Isopropylmaleate + H2O (R04001, EC 4.2.1.33). Catalysed by 3-isopropylmalate/(R)-2-methylmalate dehydratase large subunit: leuC; 3-isopropylmalate/(R)-2-methylmalate dehydratase small subunit: leuD.
3) (2R,3S)-3-Isopropylmalate => 4-Methyl-2-oxopentanoate. (2R,3S)-3-Isopropylmalate + NAD+ <=> (2S)-2-Isopropyl-3-oxosuccinate + NADH + H+ (R04426, EC 1.1.1.85). Catalysed by 3-isopropylmalate dehydrogenase: IM660_12885. Then: 4-Methyl-2-oxopentanoate + CO2 <=> (2S)-2-Isopropyl-3-oxosuccinate (R01652). Non-enzymatic.

[Ectoine biosynthesis, aspartate => ectoine (module M00033, complete in this genome)]
1) L-Aspartate => 4-Phospho-L-aspartate. ATP + L-Aspartate <=> ADP + 4-Phospho-L-aspartate (R00480, EC 2.7.2.4). Catalysed by aspartate kinase: IM660_03100.
2) 4-Phospho-L-aspartate => L-Aspartate 4-semialdehyde. L-Aspartate 4-semialdehyde + Orthophosphate + NADP+ <=> 4-Phospho-L-aspartate + NADPH + H+ (R02291, EC 1.2.1.11). Catalysed by aspartate-semialdehyde dehydrogenase: IM660_03105.
3) L-Aspartate 4-semialdehyde => L-2,4-Diaminobutanoate. L-Glutamate + L-Aspartate 4-semialdehyde <=> 2-Oxoglutarate + L-2,4-Diaminobutanoate (R06977, EC 2.6.1.76). Catalysed by diaminobutyrate-2-oxoglutarate transaminase: ectB (IM660_06900).
4) L-2,4-Diaminobutanoate => N(gamma)-Acetyldiaminobutyrate. L-2,4-Diaminobutanoate + Acetyl-CoA <=> N(gamma)-Acetyldiaminobutyrate + CoA (R06978, EC 2.3.1.178). Catalysed by L-2,4-diaminobutyric acid acetyltransferase: ectA (IM660_06905).
5) N(gamma)-Acetyldiaminobutyrate => Ectoine. N(gamma)-Acetyldiaminobutyrate <=> H2O + Ectoine (R06979, EC 4.2.1.108). Catalysed by L-ectoine synthase: IM660_06895.

[Isoleucine biosynthesis, pyruvate => 2-oxobutanoate (module M00535, partly present)]
1) Pyruvate => (R)-2-Methylmalate. Reaction R07399. No gene is listed for this step.
2) (R)-2-Methylmalate => 2-Methylmaleate. (R)-2-Methylmalate <=> 2-Methylmaleate + H2O (R03896, EC 4.2.1.35). Catalysed by 3-isopropylmalate/(R)-2-methylmalate dehydratase large subunit: leuC; 3-isopropylmalate/(R)-2-methylmalate dehydratase small subunit: leuD.
3) 2-Methylmaleate => D-erythro-3-Methylmalate. 2-Methylmaleate + H2O <=> D-erythro-3-Methylmalate (R03898, EC 4.2.1.35). Catalysed by 3-isopropylmalate/(R)-2-methylmalate dehydratase large subunit: leuC; 3-isopropylmalate/(R)-2-methylmalate dehydratase small subunit: leuD.
4) D-erythro-3-Methylmalate => 2-Oxobutanoate. 2-Oxobutanoate + CO2 + NADH + H+ <=> D-erythro-3-Methylmalate + NAD+ (R00994, EC 1.1.1.85). Catalysed by 3-isopropylmalate dehydrogenase: IM660_12885.

[Further reactions]
  2-Oxoglutarate => Succinyl-CoA. 2-Oxoglutarate + CoA + NAD+ <=> Succinyl-CoA + CO2 + NADH + H+ (R08549, EC 1.2.1.105). Catalysed by dihydrolipoyl dehydrogenase: lpdA (IM660_10555), lpdA (IM660_18980); multifunctional 2-oxoglutarate metabolism enzyme: IM660_13480.
  2-Oxoadipate => Glutaryl-CoA. 2-Oxoadipate + CoA + NAD+ <=> Glutaryl-CoA + CO2 + NADH + H+ (R01933, EC 1.2.1.-). Catalysed by dihydrolipoyl dehydrogenase: lpdA.
  2-Oxoadipate <=> L-2-Aminoadipate. L-2-Aminoadipate + 2-Oxoglutarate <=> 2-Oxoadipate + L-Glutamate (R01939, EC 2.6.1.39). Catalysed by 2-aminoadipate transaminase: IM660_08130, IM660_19655.
  Pyruvate => Acetyl-CoA. Pyruvate + CoA + NAD+ <=> Acetyl-CoA + CO2 + NADH + H+ (R00209, EC 1.2.1.104). Catalysed by pyruvate dehydrogenase E1 component: aceE (IM660_10770); dihydrolipoyl dehydrogenase: lpdA; pyruvate dehydrogenase E2 component (dihydrolipoyllysine-residue acetyltransferase): sucB (IM660_10560).
  3-Methyl-2-oxobutanoic acid => 2-Methylpropanoyl-CoA. 3-Methyl-2-oxobutanoic acid + CoA + NAD+ <=> 2-Methylpropanoyl-CoA + CO2 + NADH + H+ (R01210, EC 1.2.1.25). Catalysed by 2-oxoisovalerate dehydrogenase E1 component subunit alpha: pdhA (IM660_18295); 2-oxoisovalerate dehydrogenase E1 component subunit beta: IM660_18290; dihydrolipoyl dehydrogenase: lpdA; 2-oxoisovalerate dehydrogenase E2 component (dihydrolipoyl transacylase): IM660_18285.
  2-Oxobutanoate <=> (S)-2-Aminobutanoate. (S)-2-Aminobutanoate + 2-Oxoglutarate <=> 2-Oxobutanoate + L-Glutamate (R10991, EC 2.6.1.42). Catalysed by branched-chain amino acid aminotransferase: IM660_12875, IM660_12880.
  (S)-3-Methyl-2-oxopentanoic acid => (S)-2-Methylbutanoyl-CoA. (S)-3-Methyl-2-oxopentanoic acid + CoA + NAD+ <=> (S)-2-Methylbutanoyl-CoA + CO2 + NADH + H+ (R03171, EC 1.2.1.25). Catalysed by 2-oxoisovalerate dehydrogenase E1 component subunit alpha: pdhA; 2-oxoisovalerate dehydrogenase E1 component subunit beta: IM660_18290; dihydrolipoyl dehydrogenase: lpdA; 2-oxoisovalerate dehydrogenase E2 component (dihydrolipoyl transacylase): IM660_18285.
  alpha-Isopropylmalate => (2R,3S)-3-Isopropylmalate. (2R,3S)-3-Isopropylmalate <=> alpha-Isopropylmalate (R10170, EC 4.2.1.33). Catalysed by 3-isopropylmalate/(R)-2-methylmalate dehydratase large subunit: leuC; 3-isopropylmalate/(R)-2-methylmalate dehydratase small subunit: leuD.
  (2R,3S)-3-Isopropylmalate => 4-Methyl-2-oxopentanoate. (2R,3S)-3-Isopropylmalate + NAD+ <=> 4-Methyl-2-oxopentanoate + CO2 + NADH + H+ (R10052, EC 1.1.1.85). Catalysed by 3-isopropylmalate dehydrogenase: IM660_12885.
  4-Methyl-2-oxopentanoate <=> L-Leucine. L-Leucine + 2-Oxoglutarate <=> 4-Methyl-2-oxopentanoate + L-Glutamate (R01090, EC 2.6.1.42). Catalysed by branched-chain amino acid aminotransferase: IM660_12875, IM660_12880.
  4-Methyl-2-oxopentanoate => 3-Methylbutanoyl-CoA. 4-Methyl-2-oxopentanoate + CoA + NAD+ <=> 3-Methylbutanoyl-CoA + CO2 + NADH + H+ (R01651, EC 1.2.1.25). Catalysed by 2-oxoisovalerate dehydrogenase E1 component subunit alpha: pdhA; 2-oxoisovalerate dehydrogenase E1 component subunit beta: IM660_18290; dihydrolipoyl dehydrogenase: lpdA; 2-oxoisovalerate dehydrogenase E2 component (dihydrolipoyl transacylase): IM660_18285.
  L-Alanine <=> Pyruvate. L-Alanine + Glyoxylate <=> Pyruvate + Glycine (R00369, EC 2.6.1.-). Catalysed by 2-aminoadipate transaminase: IM660_08130, IM660_19655.
  2-(2'-Methylthio)ethylmalic acid <=> 3-(2'-Methylthio)ethylmalic acid (R08620, EC 4.2.1.170). Catalysed by 3-isopropylmalate/(R)-2-methylmalate dehydratase large subunit: leuC.
  Links 2-Oxo-5-methylthiopentanoic acid and Homomethionine. 2-Oxo-5-methylthiopentanoic acid + L-Amino acid <=> Homomethionine + 2-Oxo acid (R08622, EC 2.6.1.-). Catalysed by branched-chain amino acid aminotransferase: IM660_12875, IM660_12880.
  2-(3'-Methylthio)propylmalic acid <=> 3-(3'-Methylthio)propylmalic acid (R08624, EC 4.2.1.170). Catalysed by 3-isopropylmalate/(R)-2-methylmalate dehydratase large subunit: leuC.
  Links 2-Oxo-6-methylthiohexanoic acid and Dihomomethionine. 2-Oxo-6-methylthiohexanoic acid + L-Amino acid <=> Dihomomethionine + 2-Oxo acid (R08626, EC 2.6.1.-). Catalysed by branched-chain amino acid aminotransferase: IM660_12875, IM660_12880.
  2-(4'-Methylthio)butylmalic acid <=> 3-(4'-Methylthio)butylmalic acid (R08628, EC 4.2.1.170). Catalysed by 3-isopropylmalate/(R)-2-methylmalate dehydratase large subunit: leuC.
  2-(5'-Methylthio)pentylmalic acid <=> 3-(5'-Methylthio)pentylmalic acid (R08634, EC 4.2.1.170). Catalysed by 3-isopropylmalate/(R)-2-methylmalate dehydratase large subunit: leuC.
  2-(6'-Methylthio)hexylmalic acid <=> 3-(6'-Methylthio)hexylmalic acid (R08641, EC 4.2.1.170). Catalysed by 3-isopropylmalate/(R)-2-methylmalate dehydratase large subunit: leuC.
  2-(7'-Methylthio)heptylmalic acid <=> 3-(7'-Methylthio)heptylmalic acid (R08645, EC 4.2.1.170). Catalysed by 3-isopropylmalate/(R)-2-methylmalate dehydratase large subunit: leuC.

[Modules complete in this genome]
  Valine/isoleucine biosynthesis, pyruvate => valine / 2-oxobutanoate => isoleucine (M00019)
  Ornithine biosynthesis, glutamate => ornithine (M00028)
  Ectoine biosynthesis, aspartate => ectoine (M00033)
  Citrate cycle, first carbon oxidation, oxaloacetate => 2-oxoglutarate (M00010)
  Citrate cycle, second carbon oxidation, 2-oxoglutarate => oxaloacetate (M00011)
  Leucine biosynthesis, 2-oxoisovalerate => 2-oxoisocaproate (M00432)
  Pyruvate oxidation, pyruvate => acetyl-CoA (M00307)

[Related pathways]
  Citrate cycle (TCA cycle); Arginine biosynthesis; Alanine, aspartate and glutamate metabolism; Glycine, serine and threonine metabolism; Cysteine and methionine metabolism; Valine, leucine and isoleucine biosynthesis; Lysine biosynthesis; Lysine degradation; Pyruvate metabolism; Propanoate metabolism; Methane metabolism
